One subsystem of 867_or_mb1_mdr_rdr_dp_mb2_lib_bz_fix (JorgeAEP/JorgeEspejel_MasterThesis), a genome-scale metabolic model of an organism or community that the file does not name: 9 reactions and 7 genes.
The model file names no subsystems; reactions are grouped by the subsystem or pathway that their identifiers have in BiGG, VMH, KEGG or MetaCyc, so a group may be only a fragment of its pathway.

1. L-aminoadipate-semialdehyde dehydrogenase (NADH), EC 1.2.1.31
   L 2 Aminoadipate 6 semialdehyde + H2O + NAD+ -> L 2 Aminoadipate + 2 H+ + NADH  (cytosol)
   Genes: NKCLLO_03147

2. 2 aminoadipate transaminase, EC 2.6.1.39
   2 Oxoadipate + L-Glutamate <-> L 2 Aminoadipate + 2-Oxoglutarate  (cytosol)

3. 5-aminopentanoate:2-oxoglutarate aminotransferase, EC 2.6.1.48
   5-Aminopentanoate + 2-Oxoglutarate <-> L-Glutamate + 5-Oxopentanoate  (cytosol)

4. Glutarate-semialdehyde:NAD+ oxidoreductase, EC 1.2.1.20
   H2O + NAD+ + 5-Oxopentanoate <-> Glutarate + 2 H+ + NADH  (cytosol)

5. Glutaryl-CoA synthetase, EC 6.2.1.6
   ATP + CoA + Glutarate -> ADP + Glutaryl-CoA mitochondria + Phosphate  (cytosol)
   Genes: NKCLLO_00025

6. Glutaryl CoAdihydrolipoamide S succinyltransferase, EC 2.3.1.61
   S-Glutaryldihydrolipoamide + CoA <-> Dihydrolipoamide + Glutaryl-CoA mitochondria  (cytosol)
   Genes: NKCLLO_03217 or NKCLLO_03218

7. Glutaryl-CoA dehydrogenase (citosol), EC 1.3.8.6, 1.3.99.7
   FAD + H+ + Glutaryl-CoA mitochondria -> Crotonoyl-CoA + CO2 + FADH2  (cytosol)
   Genes: NKCLLO_03250

8. Lysine oxygenase, EC 1.13.12.2
   L-Lysine + O2 -> 5-Aminopentanamide + CO2 + H2O + H+  (cytosol)
   Genes: NKCLLO_02217

9. 5 aminopentanamide amidohydrolase
   5-Aminopentanamide + H2O + H+ -> 5-Aminopentanoate + Ammonium  (cytosol)
   Genes: NKCLLO_03236

Genes: NKCLLO_03147, NKCLLO_03236, NKCLLO_00025, NKCLLO_03217, NKCLLO_03218, NKCLLO_03250, NKCLLO_02217

Subsystem: Lysine metabolism